One subsystem of GCA_000024945.1 (dienerlab/2026_strain_course), a genome-scale metabolic model of an organism or community that the file does not name: 12 reactions and 1 gene.

reaction | equation | compartment | EC | gene rule | PMID
methionine aminotransferase | L-Tyrosine + 4-methylthio 2-oxobutyrate ⇌ L-Methionine + p-hydroxyphenylpyruvate | cytosol | 2.6.1.1, 2.6.1.57, 2.6.1.5, 2.6.1.27 | CP001820_1_133 | -
2-keto-4-methylthiobutyrate transamination | L-Glutamate + 4-methylthio 2-oxobutyrate ⇌ 2-Oxoglutarate + L-Methionine | cytosol | 2.6.1.1, 2.6.1.57, 2.6.1.27 | CP001820_1_133 | -
L-Aspartate:2-oxoglutarate aminotransferase | 2-Oxoglutarate + L-Aspartate ⇌ L-Glutamate + Oxaloacetate | cytosol | 2.6.1.1, 2.6.1.57, 2.6.1.27 | CP001820_1_133 | -
L-Tryptophan:2-oxoglutarate aminotransferase | 2-Oxoglutarate + L-Tryptophan ⇌ L-Glutamate + Indolepyruvate | cytosol | 2.6.1.1, 2.6.1.57, 2.6.1.27 | CP001820_1_133 | -
L-Phenylalanine:2-oxoglutarate aminotransferase | 2-Oxoglutarate + L-Phenylalanine ⇌ L-Glutamate + Phenylpyruvate | cytosol | 2.6.1.1, 2.6.1.57, 2.6.1.27 | CP001820_1_133 | -
L-Tyrosine:2-oxoglutarate aminotransferase | 2-Oxoglutarate + L-Tyrosine ⇌ L-Glutamate + p-hydroxyphenylpyruvate | cytosol | 2.6.1.1, 2.6.1.57, 2.6.1.27 | CP001820_1_133 | -
L-Cysteine:2-oxoglutarate aminotransferase | 2-Oxoglutarate + L-Cysteine ⇌ L-Glutamate + Mercaptopyruvate | cytosol | 2.6.1.1, 2.6.1.57, 2.6.1.27 | CP001820_1_133 | -
L-Cysteate:2-oxoglutarate aminotransferase | 2-Oxoglutarate + L-Cysteate ⇌ L-Glutamate + 3-Sulfopyruvate | cytosol | 2.6.1.1, 2.6.1.57, 2.6.1.27 | CP001820_1_133 | -
3-Sulfino-L-alanine:2-oxoglutarate aminotransferase | 2-Oxoglutarate + 3-Sulfinoalanine ⇌ L-Glutamate + 3-Sulfinopyruvate | cytosol | 2.6.1.1, 2.6.1.57, 2.6.1.27 | CP001820_1_133 | -
5-Hydroxy-L-tryptophan:2-oxoglutarate aminotransferase | 2-Oxoglutarate + 5-Hydroxy-L-tryptophan ⇌ L-Glutamate + 5-Hydroxyindolepyruvate | cytosol | 2.6.1.1, 2.6.1.57, 2.6.1.27 | CP001820_1_133 | -
L-erythro-4-Hydroxyglutamate:2-oxoglutarate aminotransferase | 2-Oxoglutarate + (2S,4R)-2-amino-4-hydroxypentanedioate ⇌ L-Glutamate + (2R)-2-hydroxy-4-oxopentanedioate | cytosol | 2.6.1.1, 2.6.1.57, 2.6.1.27 | CP001820_1_133 | -
L-arogenate:2-oxoglutarate aminotransferase | Oxaloacetate + Pretyrosine ⇌ L-Aspartate + Prephenate | cytosol | 2.6.1.1, 2.6.1.57, 2.6.1.27 | CP001820_1_133 | -

Subsystem: 4-hydroxyphenylpyruvate biosynthesis